Pathway: alpha-Linolenic acid metabolism - Cupriavidus sp. Agwp_2
KEGG pathway cupa00592
Organism: Cupriavidus sp. Agwp_2 (Prokaryotes > Bacteria > Betaproteobacteria > Cupriavidus)
Genes are placed on KEGG's reference pathway by orthology. The organism may not use every step.
Class: Metabolism > Lipid metabolism

[Reactions]
3-Oxo-OPC8-CoA => OPC6-CoA. OPC6-CoA + Acetyl-CoA <=> CoA + 3-Oxo-OPC8-CoA (R07891, EC 2.3.1.16). Catalysed by acetyl-CoA acyltransferase: LPA45_02170, LPA45_06850, LPA45_08605, LPA45_23515, LPA45_23930, LPA45_23960.
3-Oxo-OPC6-CoA => OPC4-CoA. OPC4-CoA + Acetyl-CoA <=> CoA + 3-Oxo-OPC6-CoA (R07895, EC 2.3.1.16). Catalysed by acetyl-CoA acyltransferase: LPA45_02170, LPA45_06850, LPA45_08605, LPA45_23515, LPA45_23930, LPA45_23960.
3-Oxo-OPC4-CoA => (+)-7-Isojasmonic acid CoA. (+)-7-Isojasmonic acid CoA + Acetyl-CoA <=> CoA + 3-Oxo-OPC4-CoA (R07899, EC 2.3.1.16). Catalysed by acetyl-CoA acyltransferase: LPA45_02170, LPA45_06850, LPA45_08605, LPA45_23515, LPA45_23930, LPA45_23960.
